Fatty acid synthesis in Enterococcus faecalis UAA907
Subsystem of AGORA2 Enterococcus faecalis UAA907, a genome-scale metabolic model of Enterococcus faecalis UAA907, version 2.01. It holds 109 reactions and 6 genes.

- 2-methylpropionyl-ACP,isobutyryl-ACP + H+ + Malonyl-[acyl-carrier protein] → 4-methyl-3-oxo-pentanoyl-ACP + acyl carrier protein + CO2 in the cytosol. 2-methylpropionyl-ACPmalonyl-[acyl-carrier-protein] C-acyltransferase (decarboxylating) (EC 2.3.1.41), encoded by SCS_RS15615 and (SCS_RS04895 or SCS_RS15590). MetaNetX MNXR47568.
- 4-methyl-3-oxo-pentanoyl-ACP + H+ + NADPH ⇌ 4-methyl-3-hydroxy-pentanoyl-ACP + NADP+ in the cytosol. 4-methyl-3-oxo-pentanoyl-ACPNADP+ oxidoreductase (EC 1.1.1.100), encoded by SCS_RS15595. MetaNetX MNXR27684.
- 3-methylbutanoyl-ACP,isovaleryl-ACP + H+ + Malonyl-[acyl-carrier protein] → 5-methyl-3-oxo-hexanoyl-ACP + acyl carrier protein + CO2 in the cytosol. 3-methylbutanoyl-ACPmalonyl-[acyl-carrier-protein] C-acyltransferase (decarboxylating) (EC 2.3.1.41), encoded by (SCS_RS04895 or SCS_RS15590) and SCS_RS15615. MetaNetX MNXR47561.
- 5-methyl-3-oxo-hexanoyl-ACP + H+ + NADPH ⇌ 5-methyl-3-hydroxy-hexanoyl-ACP + NADP+ in the cytosol. 5-methyl-3-oxo-hexanoyl-ACPNADP+ oxidoreductase (EC 1.1.1.100), encoded by SCS_RS15595. MetaNetX MNXR27659.
- 5-methyl-3-hydroxy-hexanoyl-ACP → 5-methyl-trans-hex-2-enoyl-ACP + H2O in the cytosol. 5-methyl-3-hydroxy-hexanoyl-ACP hydro-lyase (EC 4.2.1.59), no gene assigned. MetaNetX MNXR27660.
- 5-methyl-trans-hex-2-enoyl-ACP + H+ + NADH → 5-methyl-hexanoyl-ACP + NAD+ in the cytosol. 5-methyl-trans-hex-2-enoyl-ACPNAD+ oxidoreductase (A-specific) (EC 1.3.1.9), encoded by SCS_RS04890. MetaNetX MNXR27713.
- 5-methyl-hexanoyl-ACP + H+ + Malonyl-[acyl-carrier protein] → 7-methyl-3-oxo-octanoyl-ACP + acyl carrier protein + CO2 in the cytosol. 5-methyl-hexanoyl-ACPmalonyl-[acyl-carrier-protein] C-acyltransferase (decarboxylating) (EC 2.3.1.41), encoded by SCS_RS15615 and (SCS_RS15590 or SCS_RS04895). MetaNetX MNXR47562.
- 7-methyl-3-oxo-octanoyl-ACP + H+ + NADPH ⇌ 7-methyl-3-hydroxy-octanoyl-ACP + NADP+ in the cytosol. 7-methyl-3-oxo-octanoyl-ACPNADP+ oxidoreductase (EC 1.1.1.100), encoded by SCS_RS15595. MetaNetX MNXR27663.
- 7-methyl-3-hydroxy-octanoyl-ACP → 7-methyl-trans-oct-2-enoyl-ACP + H2O in the cytosol. 7-methyl-3-hydroxy-octanoyl-ACP hydro-lyase (EC 4.2.1.59), no gene assigned. MetaNetX MNXR27664.
- 7-methyl-trans-oct-2-enoyl-ACP + H+ + NADH → 7-methyl-octanoyl-ACP + NAD+ in the cytosol. 7-methyl-trans-oct-2-enoyl-ACPNAD+ oxidoreductase (A-specific) (EC 1.3.1.9), encoded by SCS_RS04890. MetaNetX MNXR27714.
- 7-methyl-octanoyl-ACP + H+ + Malonyl-[acyl-carrier protein] → 9-methyl-3-oxo-decanoyl-ACP + acyl carrier protein + CO2 in the cytosol. 7-methyl-octanoyl-ACPmalonyl-[acyl-carrier-protein] C-acyltransferase (decarboxylating) (EC 2.3.1.41), encoded by SCS_RS15615 and (SCS_RS04895 or SCS_RS15590). MetaNetX MNXR47563.
- 9-methyl-3-oxo-decanoyl-ACP + H+ + NADPH ⇌ 9-methyl-3-hydroxy-decanoyl-ACP + NADP+ in the cytosol. 9-methyl-3-oxo-decanoyl-ACPNADP+ oxidoreductase (EC 1.1.1.100), encoded by SCS_RS15595. MetaNetX MNXR27667.
- 9-methyl-3-hydroxy-decanoyl-ACP → 9-methyl-trans-dec-2-enoyl-ACP + H2O in the cytosol. 9-methyl-3-hydroxy-decanoyl-ACP hydro-lyase (EC 4.2.1.59), no gene assigned. MetaNetX MNXR27668.
- 9-methyl-trans-dec-2-enoyl-ACP + H+ + NADH → 9-methyl-decanoyl-ACP + NAD+ in the cytosol. 9-methyl-trans-dec-2-enoyl-ACPNAD+ oxidoreductase (A-specific) (EC 1.3.1.9), encoded by SCS_RS04890. MetaNetX MNXR27715.
- 9-methyl-decanoyl-ACP + H+ + Malonyl-[acyl-carrier protein] → 11-methyl-3-oxo-dodecanoyl-ACP + acyl carrier protein + CO2 in the cytosol. 9-methyl-decanoyl-ACPmalonyl-[acyl-carrier-protein] C-acyltransferase (decarboxylating) (EC 2.3.1.41), encoded by (SCS_RS04895 or SCS_RS15590) and SCS_RS15615. MetaNetX MNXR47564.
- 11-methyl-3-oxo-dodecanoyl-ACP + H+ + NADPH ⇌ 11-methyl-3-hydroxy-dodecanoyl-ACP + NADP+ in the cytosol. 11-methyl-3-oxo-dodecanoyl-ACPNADP+ oxidoreductase (EC 1.1.1.100), encoded by SCS_RS15595. MetaNetX MNXR27671.
- 11-methyl-3-hydroxy-dodecanoyl-ACP → 11-methyl-trans-dodec-2-enoyl-ACP + H2O in the cytosol. 11-methyl-3-hydroxy-dodecanoyl-ACP hydro-lyase (EC 4.2.1.59), no gene assigned. MetaNetX MNXR27672.
- 11-methyl-trans-dodec-2-enoyl-ACP + H+ + NADH → 11-methyl-dodecanoyl-ACP + NAD+ in the cytosol. 11-methyl-trans-dodec-2-enoyl-ACPNAD+ oxidoreductase (A-specific) (EC 1.3.1.9), encoded by SCS_RS04890. MetaNetX MNXR27716.
- 11-methyl-dodecanoyl-ACP + H+ + Malonyl-[acyl-carrier protein] → 13-methyl-3-oxo-tetra-decanoyl-ACP + acyl carrier protein + CO2 in the cytosol. 11-methyl-dodecanoyl-ACPmalonyl-[acyl-carrier-protein] C-acyltransferase (decarboxylating) (EC 2.3.1.41), encoded by (SCS_RS04895 or SCS_RS15590) and SCS_RS15615. MetaNetX MNXR47565.
- 13-methyl-3-oxo-tetra-decanoyl-ACP + H+ + NADPH ⇌ 13-methyl-3-hydroxy-tetra-decanoyl-ACP + NADP+ in the cytosol. 13-methyl-3-oxo-tetra-decanoyl-ACPNADP+ oxidoreductase (EC 1.1.1.100), encoded by SCS_RS15595. MetaNetX MNXR27675.
- 13-methyl-3-hydroxy-tetra-decanoyl-ACP → 13-methyl-trans-tetra-dec-2-enoyl-ACP + H2O in the cytosol. 13-methyl-3-hydroxy-tetra-decanoyl-ACP hydro-lyase (EC 4.2.1.59), no gene assigned. MetaNetX MNXR27676.
- 13-methyl-trans-tetra-dec-2-enoyl-ACP + H+ + NADH → 13-methyl-tetra-decanoyl-ACP + NAD+ in the cytosol. 13-methyl-trans-tetra-dec-2-enoyl-ACPNAD+ oxidoreductase (A-specific) (EC 1.3.1.9), encoded by SCS_RS04890. MetaNetX MNXR27717.
- 13-methyl-tetra-decanoyl-ACP + H+ + Malonyl-[acyl-carrier protein] → 15-methyl-3-oxo-hexa-decanoyl-ACP + acyl carrier protein + CO2 in the cytosol. 13-methyl-tetra-decanoyl-ACPmalonyl-[acyl-carrier-protein] C-acyltransferase (decarboxylating) (EC 2.3.1.41), encoded by SCS_RS15615 and (SCS_RS15590 or SCS_RS04895). MetaNetX MNXR47566.
- 15-methyl-3-oxo-hexa-decanoyl-ACP + H+ + NADPH ⇌ 15-methyl-3-hydroxy-hexa-decanoyl-ACP + NADP+ in the cytosol. 15-methyl-3-oxo-hexa-decanoyl-ACPNADP+ oxidoreductase (EC 1.1.1.100), encoded by SCS_RS15595. MetaNetX MNXR27679.
- 15-methyl-3-hydroxy-hexa-decanoyl-ACP → 15-methyl-trans-hexa-dec-2-enoyl-ACP + H2O in the cytosol. 15-methyl-3-hydroxy-hexa-decanoyl-ACP hydro-lyase (EC 4.2.1.59), no gene assigned. MetaNetX MNXR27680.
- 15-methyl-trans-hexa-dec-2-enoyl-ACP + H+ + NADH → 15-methyl-hexa-decanoyl-ACP + NAD+ in the cytosol. 15-methyl-trans-hexa-dec-2-enoyl-ACPNAD+ oxidoreductase (A-specific) (EC 1.3.1.9), encoded by SCS_RS04890. MetaNetX MNXR27718.
- 2-methylbutanoyl-ACP,2-methylbutyryl-ACP + H+ + Malonyl-[acyl-carrier protein] → 4-methyl-3-oxo-hexanoyl-ACP + acyl carrier protein + CO2 in the cytosol. 4-methyl-3-oxo-hexanoyl-ACPmalonyl-[acyl-carrier-protein] C-acyltransferase (decarboxylating) (EC 2.3.1.41), encoded by SCS_RS15615 and (SCS_RS04895 or SCS_RS15590). MetaNetX MNXR47554.
- 4-methyl-3-oxo-hexanoyl-ACP + H+ + NADPH ⇌ 4-methyl-3-hydroxy-hexanoyl-ACP + NADP+ in the cytosol. 4-methyl-3-oxo-hexanoyl-ACPNADP+ oxidoreductase (EC 1.1.1.100), encoded by SCS_RS15595. MetaNetX MNXR27634.
- 4-methyl-3-hydroxy-hexanoyl-ACP → 4-methyl-trans-hex-2-enoyl-ACP + H2O in the cytosol. 4-methyl-3-hydroxy-hexanoyl-ACP hydro-lyase (EC 4.2.1.59), no gene assigned. MetaNetX MNXR27635.
- 4-methyl-trans-hex-2-enoyl-ACP + H+ + NADH → 4-methyl-hexanoyl-ACP + NAD+ in the cytosol. 4-methyl-trans-hex-2-enoyl-ACPNAD+ oxidoreductase (A-specific) (EC 1.3.1.9), encoded by SCS_RS04890. MetaNetX MNXR27707.
- 4-methyl-hexanoyl-ACP + H+ + Malonyl-[acyl-carrier protein] → 6-methyl-3-oxo-octanoyl-ACP + acyl carrier protein + CO2 in the cytosol. 4-methyl-hexanoyl-ACPmalonyl-[acyl-carrier-protein] C-acyltransferase (decarboxylating) (EC 2.3.1.41), encoded by (SCS_RS15590 or SCS_RS04895) and SCS_RS15615. MetaNetX MNXR47555.
- 6-methyl-3-oxo-octanoyl-ACP + H+ + NADPH ⇌ 6-methyl-3-hydroxy-octanoyl-ACP + NADP+ in the cytosol. 6-methyl-3-oxo-octanoyl-ACPNADP+ oxidoreductase (EC 1.1.1.100), encoded by SCS_RS15595. MetaNetX MNXR27638.
- 6-methyl-3-hydroxy-octanoyl-ACP → 6-methyl-trans-oct-2-enoyl-ACP + H2O in the cytosol. 6-methyl-3-hydroxy-octanoyl-ACP hydro-lyase (EC 4.2.1.59), no gene assigned. MetaNetX MNXR27639.
- 6-methyl-trans-oct-2-enoyl-ACP + H+ + NADH → 6-methyl-octanoyl-ACP + NAD+ in the cytosol. 6-methyl-trans-oct-2-enoyl-ACPNAD+ oxidoreductase (A-specific) (EC 1.3.1.9), encoded by SCS_RS04890. MetaNetX MNXR27708.
- 6-methyl-octanoyl-ACP + H+ + Malonyl-[acyl-carrier protein] → 8-methyl-3-oxo-decanoyl-ACP + acyl carrier protein + CO2 in the cytosol. 6-methyl-octanoyl-ACPmalonyl-[acyl-carrier-protein] C-acyltransferase (decarboxylating) (EC 2.3.1.41), encoded by SCS_RS15615 and (SCS_RS15590 or SCS_RS04895). MetaNetX MNXR47556.
- 8-methyl-3-oxo-decanoyl-ACP + H+ + NADPH ⇌ 8-methyl-3-hydroxy-decanoyl-ACP + NADP+ in the cytosol. 8-methyl-3-oxo-decanoyl-ACPNADP+ oxidoreductase (EC 1.1.1.100), encoded by SCS_RS15595. MetaNetX MNXR27642.
- 8-methyl-3-hydroxy-decanoyl-ACP → 8-methyl-trans-dec-2-enoyl-ACP + H2O in the cytosol. 8-methyl-3-hydroxy-decanoyl-ACP hydro-lyase (EC 4.2.1.59), no gene assigned. MetaNetX MNXR27643.
- 8-methyl-trans-dec-2-enoyl-ACP + H+ + NADH → 8-methyl-decanoyl-ACP + NAD+ in the cytosol. 8-methyl-trans-dec-2-enoyl-ACPNAD+ oxidoreductase (A-specific) (EC 1.3.1.9), encoded by SCS_RS04890. MetaNetX MNXR27709.
- 8-methyl-decanoyl-ACP + H+ + Malonyl-[acyl-carrier protein] → 10-methyl-3-oxo-dodecanoyl-ACP + acyl carrier protein + CO2 in the cytosol. 8-methyl-decanoyl-ACPmalonyl-[acyl-carrier-protein] C-acyltransferase (decarboxylating) (EC 2.3.1.41), encoded by (SCS_RS15590 or SCS_RS04895) and SCS_RS15615. MetaNetX MNXR47557.
- 10-methyl-3-oxo-dodecanoyl-ACP + H+ + NADPH ⇌ 10-methyl-3-hydroxy-dodecanoyl-ACP + NADP+ in the cytosol. 10-methyl-3-oxo-dodecanoyl-ACPNADP+ oxidoreductase (EC 1.1.1.100), encoded by SCS_RS15595. MetaNetX MNXR27646.
- 10-methyl-3-hydroxy-dodecanoyl-ACP → 10-methyl-trans-dodec-2-enoyl-ACP + H2O in the cytosol. 10-methyl-3-hydroxy-dodecanoyl-ACP hydro-lyase (EC 4.2.1.59), no gene assigned. MetaNetX MNXR27647.
- 10-methyl-trans-dodec-2-enoyl-ACP + H+ + NADH → 10-methyl-dodecanoyl-ACP + NAD+ in the cytosol. 10-methyl-trans-dodec-2-enoyl-ACPNAD+ oxidoreductase (A-specific) (EC 1.3.1.9), encoded by SCS_RS04890. MetaNetX MNXR27710.
- 10-methyl-dodecanoyl-ACP + H+ + Malonyl-[acyl-carrier protein] → 12-methyl-3-oxo-tetra-decanoyl-ACP + acyl carrier protein + CO2 in the cytosol. 10-methyl-dodecanoyl-ACPmalonyl-[acyl-carrier-protein] C-acyltransferase (decarboxylating) (EC 2.3.1.41), encoded by (SCS_RS04895 or SCS_RS15590) and SCS_RS15615. MetaNetX MNXR47558.
- 12-methyl-3-oxo-tetra-decanoyl-ACP + H+ + NADPH ⇌ 12-methyl-3-hydroxy-tetra-decanoyl-ACP + NADP+ in the cytosol. 12-methyl-3-oxo-tetra-decanoyl-ACPNADP+ oxidoreductase (EC 1.1.1.100), encoded by SCS_RS15595. MetaNetX MNXR27650.
- 12-methyl-3-hydroxy-tetra-decanoyl-ACP → 12-methyl-trans-tetra-dec-2-enoyl-ACP + H2O in the cytosol. 12-methyl-3-hydroxy-tetra-decanoyl-ACP hydro-lyase (EC 4.2.1.59), no gene assigned. MetaNetX MNXR27651.
- 12-methyl-trans-tetra-dec-2-enoyl-ACP + H+ + NADH → 12-methyl-tetra-decanoyl-ACP + NAD+ in the cytosol. 12-methyl-trans-tetra-dec-2-enoyl-ACPNAD+ oxidoreductase (A-specific) (EC 1.3.1.9), encoded by SCS_RS04890. MetaNetX MNXR27711.
- 12-methyl-tetra-decanoyl-ACP + H+ + Malonyl-[acyl-carrier protein] → 14-methyl-3-oxo-hexa-decanoyl-ACP + acyl carrier protein + CO2 in the cytosol. 12-methyl-tetra-decanoyl-ACPmalonyl-[acyl-carrier-protein] C-acyltransferase (decarboxylating) (EC 2.3.1.41), encoded by SCS_RS15615 and (SCS_RS15590 or SCS_RS04895). MetaNetX MNXR47559.
- 14-methyl-3-oxo-hexa-decanoyl-ACP + H+ + NADPH ⇌ 14-methyl-3-hydroxy-hexa-decanoyl-ACP + NADP+ in the cytosol. 14-methyl-3-oxo-hexa-decanoyl-ACPNADP+ oxidoreductase (EC 1.1.1.100), encoded by SCS_RS15595. MetaNetX MNXR27654.
- 14-methyl-3-hydroxy-hexa-decanoyl-ACP → 14-methyl-trans-hexa-dec-2-enoyl-ACP + H2O in the cytosol. 14-methyl-3-hydroxy-hexa-decanoyl-ACP hydro-lyase (EC 4.2.1.59), no gene assigned. MetaNetX MNXR27655.
- 14-methyl-trans-hexa-dec-2-enoyl-ACP + H+ + NADH → 14-methyl-hexa-decanoyl-ACP + NAD+ in the cytosol. 14-methyl-trans-hexa-dec-2-enoyl-ACPNAD+ oxidoreductase (A-specific) (EC 1.3.1.9), encoded by SCS_RS04890. MetaNetX MNXR27712.
- 10-methyl-trans-undec-2-enoyl-ACP + H+ + NADH → 10-methyl-undecanoyl-ACP + NAD+ in the cytosol. 10-methyl-trans-undec-2-enoyl-ACPNAD+ oxidoreductase (A-specific) (EC 1.3.1.9), encoded by SCS_RS04890. MetaNetX MNXR27722.
- 10-methyl-undecanoyl-ACP + H+ + Malonyl-[acyl-carrier protein] → 12-methyl-3-oxo-tridecanoyl-ACP + acyl carrier protein + CO2 in the cytosol. 10-methyl-undecanoyl-ACPmalonyl-[acyl-carrier-protein] C-acyltransferase (decarboxylating) (EC 2.3.1.41), encoded by SCS_RS15615 and (SCS_RS15590 or SCS_RS04895). MetaNetX MNXR47572.
- 12-methyl-3-oxo-tridecanoyl-ACP + H+ + NADPH ⇌ 12-methyl-3-hydroxy-tridecanoyl-ACP + NADP+ in the cytosol. 12-methyl-3-oxo-tridecanoyl-ACPNADP+ oxidoreductase (EC 1.1.1.100), encoded by SCS_RS15595. MetaNetX MNXR27700.
- 12-methyl-trans-tridec-2-enoyl-ACP + H+ + NADH → 12-methyl-tridecanoyl-ACP + NAD+ in the cytosol. 12-methyl-trans-tridec-2-enoyl-ACPNAD+ oxidoreductase (A-specific) (EC 1.3.1.9), encoded by SCS_RS04890. MetaNetX MNXR27723.
- 12-methyl-tridecanoyl-ACP + H+ + Malonyl-[acyl-carrier protein] → 14-methyl-3-oxo-pentadecanoyl-ACP + acyl carrier protein + CO2 in the cytosol. 12-methyl-tridecanoyl-ACPmalonyl-[acyl-carrier-protein] C-acyltransferase (decarboxylating) (EC 2.3.1.41), encoded by SCS_RS15615 and (SCS_RS04895 or SCS_RS15590). MetaNetX MNXR47573.
- 14-methyl-3-oxo-pentadecanoyl-ACP + H+ + NADPH ⇌ 14-methyl-3-hydroxy-pentadecanoyl-ACP + NADP+ in the cytosol. 14-methyl-3-oxo-pentadecanoyl-ACPNADP+ oxidoreductase (EC 1.1.1.100), encoded by SCS_RS15595. MetaNetX MNXR27704.
- 14-methyl-trans-pentadec-2-enoyl-ACP + H+ + NADH → 14-methyl-pentadecanoyl-ACP + NAD+ in the cytosol. 14-methyl-trans-pentadec-2-enoyl-ACPNAD+ oxidoreductase (A-specific) (EC 1.3.1.9), encoded by SCS_RS04890. MetaNetX MNXR27724.
- 4-methyl-trans-pent-2-enoyl-ACP + H+ + NADH → 4-methyl-pentanoyl-ACP + NAD+ in the cytosol. 4-methyl-trans-pent-2-enoyl-ACPNAD+ oxidoreductase (A-specific) (EC 1.3.1.9), encoded by SCS_RS04890. MetaNetX MNXR27719.
- 4-methyl-pentanoyl-ACP + H+ + Malonyl-[acyl-carrier protein] → 6-methyl-3-oxo-heptanoyl-ACP + acyl carrier protein + CO2 in the cytosol. 4-methyl-pentanoyl-ACPmalonyl-[acyl-carrier-protein] C-acyltransferase (decarboxylating) (EC 2.3.1.41), encoded by SCS_RS15615 and (SCS_RS15590 or SCS_RS04895). MetaNetX MNXR47569.
- 6-methyl-3-oxo-heptanoyl-ACP + H+ + NADPH ⇌ 6-methyl-3-hydroxy-heptanoyl-ACP + NADP+ in the cytosol. 6-methyl-3-oxo-heptanoyl-ACPNADP+ oxidoreductase (EC 1.1.1.100), encoded by SCS_RS15595. MetaNetX MNXR27688.
- 6-methyl-trans-hept-2-enoyl-ACP + H+ + NADH → 6-methyl-heptanoyl-ACP + NAD+ in the cytosol. 6-methyl-trans-hept-2-enoyl-ACPNAD+ oxidoreductase (A-specific) (EC 1.3.1.9), encoded by SCS_RS04890. MetaNetX MNXR27720.
- 6-methyl-heptanoyl-ACP + H+ + Malonyl-[acyl-carrier protein] → 8-methyl-3-oxo-nonanoyl-ACP + acyl carrier protein + CO2 in the cytosol. 6-methyl-heptanoyl-ACPmalonyl-[acyl-carrier-protein] C-acyltransferase (decarboxylating) (EC 2.3.1.41), encoded by (SCS_RS15590 or SCS_RS04895) and SCS_RS15615. MetaNetX MNXR47570.
- 8-methyl-3-oxo-nonanoyl-ACP + H+ + NADPH ⇌ 8-methyl-3-hydroxy-nonanoyl-ACP + NADP+ in the cytosol. 8-methyl-3-oxo-nonanoyl-ACPNADP+ oxidoreductase (EC 1.1.1.100), encoded by SCS_RS15595. MetaNetX MNXR27692.
- 8-methyl-trans-non-2-enoyl-ACP + H+ + NADH → 8-methyl-nonanoyl-ACP + NAD+ in the cytosol. 8-methyl-trans-non-2-enoyl-ACPNAD+ oxidoreductase (A-specific) (EC 1.3.1.9), encoded by SCS_RS04890. MetaNetX MNXR27721.
- 8-methyl-nonanoyl-ACP + H+ + Malonyl-[acyl-carrier protein] → 10-methyl-3-oxo-undecanoyl-ACP + acyl carrier protein + CO2 in the cytosol. 8-methyl-nonanoyl-ACPmalonyl-[acyl-carrier-protein] C-acyltransferase (decarboxylating) (EC 2.3.1.41), encoded by SCS_RS15615 and (SCS_RS04895 or SCS_RS15590). MetaNetX MNXR47571.
- 10-methyl-3-oxo-undecanoyl-ACP + H+ + NADPH ⇌ 10-methyl-3-hydroxy-undecanoyl-ACP + NADP+ in the cytosol. 10-methyl-3-oxo-undecanoyl-ACPNADP+ oxidoreductase (EC 1.1.1.100), encoded by SCS_RS15595. MetaNetX MNXR27696.
- ATP + CoA + tetradecanoate (n-C14:0) → AMP + Diphosphate + Tetradecanoyl-CoA (n-C14:0CoA) in the cytosol. Fatty-Acid- Coenzyme A Ligase (Tetradecanoate) (EC 6.2.1.3), encoded by SCS_RS05375.
- ATP + CoA + Hexadecanoate (n-C16:0) → AMP + Palmitoyl-CoA (n-C16:0CoA) + Diphosphate in the cytosol. C160 Fatty Acid Activation (EC 6.2.1.3), encoded by SCS_RS05375.
- ATP + CoA + Hexadecenoate (n-C16:1) ⇌ AMP + Hexadecenoyl-CoA (n-C16:1CoA) + Diphosphate in the cytosol. Fatty-Acid- Coenzyme A Ligase (Hexadecenoate), encoded by SCS_RS05375. MetaNetX MNXR99156.
- ATP + CoA + octadecanoate (n-C18:0) → AMP + Diphosphate + Stearoyl-CoA (n-C18:0CoA) in the cytosol. C180 Fatty Acid Activation (EC 6.2.1.3), encoded by SCS_RS05375.
- ATP + CoA + octadecenoate (n-C18:1) → AMP + Octadecenoyl-CoA (n-C18:1CoA) + Diphosphate in the cytosol. C181 Fatty Acid Activation (EC 6.2.1.3), encoded by SCS_RS05375.
- ATP + CoA + Fatty acid (Anteiso-C15:0) ⇌ fa4coa,Anteiso-C15:0 CoA Anteisopentadecanoyl-CoA + AMP + Diphosphate in the cytosol. fatty-acid--CoA ligase (ANTEISO15) (EC 6.2.1.3), encoded by SCS_RS05375. MetaNetX MNXR27602.
- ATP + CoA + Fatty acid (Anteiso-C17:0) ⇌ fa12coa,Anteiso-C17:0 CoA Anteisoheptadecanoyl-CoA + AMP + Diphosphate in the cytosol. fatty-acid--CoA ligase (ANTEISO17) (EC 6.2.1.3), encoded by SCS_RS05375. MetaNetX MNXR27605.
- ATP + CoA + Fatty acid (Iso-C14:0) ⇌ AMP + fa1coa,Iso-C14:0 CoA Isotetradecanoyl-CoA + Diphosphate in the cytosol. fatty-acid--CoA ligase (ISO14) (EC 6.2.1.3), encoded by SCS_RS05375. MetaNetX MNXR27601.
- ATP + CoA + Fatty acid (Iso-C15:0) ⇌ AMP + fa3coa,Iso-C15:0 CoA Isopentadecanoyl-CoA + Diphosphate in the cytosol. fatty-acid--CoA ligase (ISO15) (EC 6.2.1.3), encoded by SCS_RS05375. MetaNetX MNXR27603.
- ATP + CoA + Fatty acid (iso-C16:0) ⇌ AMP + fa6coa,Iso-C16:0 CoA Isohexadecanoyl-CoA + Diphosphate in the cytosol. fatty-acid--CoA ligase (ISO16) (EC 6.2.1.3), encoded by SCS_RS05375. MetaNetX MNXR27604.
- ATP + CoA + Fatty acid (Iso-C17:0) ⇌ AMP + fa11coa, Iso-C17:0 CoA Isoheptadecanoyl-CoA + Diphosphate in the cytosol. fatty-acid--CoA ligase (ISO17) (EC 6.2.1.3), encoded by SCS_RS05375. MetaNetX MNXR27606.
- Acetyl-ACP + H+ + Malonyl-[acyl-carrier protein] → acyl carrier protein + Acetoacetyl-ACP + CO2 in the cytosol. beta-ketoacyl-ACP synthase (EC 2.3.1.41), encoded by (SCS_RS04895 or SCS_RS15590) and SCS_RS15615. MetaNetX MNXR83172.
- Acetoacetyl-ACP + H+ + NADPH ⇌ (3R)-3-Hydroxyacyl-[acyl-carrier protein] + NADP+ in the cytosol. 3-oxoacyl-[acyl-carrier-protein] reductase (n-C4:0) (EC 1.1.1.100), encoded by SCS_RS15595. MetaNetX MNXR74285.
- (3R)-3-Hydroxyacyl-[acyl-carrier protein] → But-2-enoyl-[acyl-carrier protein] + H2O in the cytosol. 3-hydroxyacyl-[acyl-carrier-protein] dehydratase (n-C4:0) (EC 4.2.1.59), no gene assigned. MetaNetX MNXR71008.
- But-2-enoyl-[acyl-carrier protein] + H+ + NADH → Butyryl-ACP (n-C4:0ACP) + NAD+ in the cytosol. enoyl-[acyl-carrier-protein] reductase (NADH) (n-C4:0) (EC 1.3.1.9), encoded by SCS_RS04890.
- Butyryl-ACP (n-C4:0ACP) + H+ + Malonyl-[acyl-carrier protein] → 3-Oxohexanoyl-[acyl-carrier protein] + acyl carrier protein + CO2 in the cytosol. 3-oxoacyl-[acyl-carrier-protein] synthase (n-C6:0) (EC 2.3.1.41), encoded by (SCS_RS04895 or SCS_RS15590) and SCS_RS15615. MetaNetX MNXR81385.
- 3-Oxohexanoyl-[acyl-carrier protein] + H+ + NADPH ⇌ (R)-3-Hydroxyhexanoyl-[acyl-carrier protein] + NADP+ in the cytosol. 3-oxoacyl-[acyl-carrier-protein] reductase (n-C6:0) (EC 1.1.1.100), encoded by SCS_RS15595. MetaNetX MNXR68190.
- (R)-3-Hydroxyhexanoyl-[acyl-carrier protein] → H2O + trans-Hex-2-enoyl-[acyl-carrier protein] in the cytosol. 3-hydroxyacyl-[acyl-carrier-protein] dehydratase (n-C6:0) (EC 4.2.1.59), no gene assigned. MetaNetX MNXR68177.
- H+ + NADH + trans-Hex-2-enoyl-[acyl-carrier protein] → Hexanoyl-ACP (n-C6:0ACP) + NAD+ in the cytosol. enoyl-[acyl-carrier-protein] reductase (NADH) (n-C6:0) (EC 1.3.1.9), encoded by SCS_RS04890. MetaNetX MNXR68780.
- H+ + Hexanoyl-ACP (n-C6:0ACP) + Malonyl-[acyl-carrier protein] → 3-Oxooctanoyl-[acyl-carrier protein] + acyl carrier protein + CO2 in the cytosol. 3-oxoacyl-[acyl-carrier-protein] synthase (n-C8:0) (EC 2.3.1.41), encoded by SCS_RS15615 and (SCS_RS04895 or SCS_RS15590). MetaNetX MNXR81386.
- 3-Oxooctanoyl-[acyl-carrier protein] + H+ + NADPH ⇌ (R)-3-Hydroxyoctanoyl-[acyl-carrier protein] + NADP+ in the cytosol. 3-oxoacyl-[acyl-carrier-protein] reductase (n-C8:0) (EC 1.1.1.100), encoded by SCS_RS15595. MetaNetX MNXR68191.
- (R)-3-Hydroxyoctanoyl-[acyl-carrier protein] → H2O + trans-Oct-2-enoyl-[acyl-carrier protein] in the cytosol. 3-hydroxyacyl-[acyl-carrier-protein] dehydratase (n-C8:0) (EC 4.2.1.59), no gene assigned. MetaNetX MNXR68178.
- H+ + NADH + trans-Oct-2-enoyl-[acyl-carrier protein] → NAD+ + Octanoyl-ACP (n-C8:0ACP) in the cytosol. enoyl-[acyl-carrier-protein] reductase (NADH) (n-C8:0) (EC 1.3.1.9), encoded by SCS_RS04890. MetaNetX MNXR68782.
- H+ + Malonyl-[acyl-carrier protein] + Octanoyl-ACP (n-C8:0ACP) → 3-Oxodecanoyl-[acyl-carrier protein] + acyl carrier protein + CO2 in the cytosol. 3-oxoacyl-[acyl-carrier-protein] synthase (n-C10:0) (EC 2.3.1.41), encoded by (SCS_RS15590 or SCS_RS04895) and SCS_RS15615. MetaNetX MNXR81380.
- 3-Oxodecanoyl-[acyl-carrier protein] + H+ + NADPH ⇌ (R)-3-Hydroxydecanoyl-[acyl-carrier protein] + NADP+ in the cytosol. 3-oxoacyl-[acyl-carrier-protein] reductase (n-C10:0) (EC 1.1.1.100), encoded by SCS_RS15595. MetaNetX MNXR68183.
- (R)-3-Hydroxydecanoyl-[acyl-carrier protein] → H2O + trans-Dec-2-enoyl-[acyl-carrier protein] in the cytosol. 3-hydroxyacyl-[acyl-carrier-protein] dehydratase (n-C10:0) (EC 4.2.1.59), no gene assigned. MetaNetX MNXR68167.
- H+ + NADH + trans-Dec-2-enoyl-[acyl-carrier protein] → Decanoyl-ACP (n-C10:0ACP) + NAD+ in the cytosol. enoyl-[acyl-carrier-protein] reductase (NADH) (n-C10:0) (EC 1.3.1.9), encoded by SCS_RS04890. MetaNetX MNXR68768.
- Decanoyl-ACP (n-C10:0ACP) + H+ + Malonyl-[acyl-carrier protein] → 3-Oxododecanoyl-[acyl-carrier protein] + acyl carrier protein + CO2 in the cytosol. 3-oxoacyl-[acyl-carrier-protein] synthase (n-C12:0) (EC 2.3.1.41), encoded by (SCS_RS15590 or SCS_RS04895) and SCS_RS15615. MetaNetX MNXR81381.
- 3-Oxododecanoyl-[acyl-carrier protein] + H+ + NADPH ⇌ (R)-3-Hydroxydodecanoyl-[acyl-carrier protein] + NADP+ in the cytosol. 3-oxoacyl-[acyl-carrier-protein] reductase (n-C12:0) (EC 1.1.1.100), encoded by SCS_RS15595. MetaNetX MNXR68184.
- (R)-3-Hydroxydodecanoyl-[acyl-carrier protein] → H2O + trans-Dodec-2-enoyl-[acyl-carrier protein] in the cytosol. 3-hydroxyacyl-[acyl-carrier-protein] dehydratase (n-C12:0) (EC 4.2.1.59), no gene assigned. MetaNetX MNXR68168.
- H+ + NADH + trans-Dodec-2-enoyl-[acyl-carrier protein] → Dodecanoyl-ACP (n-C12:0ACP) + NAD+ in the cytosol. enoyl-[acyl-carrier-protein] reductase (NADH) (n-C12:0) (EC 1.3.1.9), encoded by SCS_RS04890. MetaNetX MNXR68770.
- Dodecanoyl-ACP (n-C12:0ACP) + H+ + Malonyl-[acyl-carrier protein] → 3-Oxotetradecanoyl-[acyl-carrier protein] + acyl carrier protein + CO2 in the cytosol. 3-oxoacyl-[acyl-carrier-protein] synthase (n-C14:0) (EC 2.3.1.41), encoded by SCS_RS15615 and (SCS_RS04895 or SCS_RS15590). MetaNetX MNXR81382.
- 3-Oxotetradecanoyl-[acyl-carrier protein] + H+ + NADPH ⇌ (R)-3-Hydroxytetradecanoyl-[acyl-carrier protein] + NADP+ in the cytosol. 3-oxoacyl-[acyl-carrier-protein] reductase (n-C14:0) (EC 1.1.1.100), encoded by SCS_RS15595. MetaNetX MNXR68185.
- (R)-3-Hydroxytetradecanoyl-[acyl-carrier protein] → H2O + trans-Tetradec-2-enoyl-[acyl-carrier protein] in the cytosol. 3-hydroxyacyl-[acyl-carrier-protein] dehydratase (n-C14:0) (EC 4.2.1.59), no gene assigned. MetaNetX MNXR68170.
- H+ + NADH + trans-Tetradec-2-enoyl-[acyl-carrier protein] → Myristoyl-ACP (n-C14:0ACP) + NAD+ in the cytosol. enoyl-[acyl-carrier-protein] reductase (NADH) (n-C14:0) (EC 1.3.1.9), encoded by SCS_RS04890. MetaNetX MNXR68773.
- H+ + Malonyl-[acyl-carrier protein] + Myristoyl-ACP (n-C14:0ACP) → 3-Oxohexadecanoyl-[acyl-carrier protein] + acyl carrier protein + CO2 in the cytosol. 3-oxoacyl-[acyl-carrier-protein] synthase (n-C16:0) (EC 2.3.1.41), encoded by SCS_RS15615 and (SCS_RS15590 or SCS_RS04895). MetaNetX MNXR81383.
- 3-Oxohexadecanoyl-[acyl-carrier protein] + H+ + NADPH ⇌ R-3-hydroxypalmitoyl-[acyl-carrier protein] + NADP+ in the cytosol. 3-oxoacyl-[acyl-carrier-protein] reductase (n-C16:0) (EC 1.1.1.100), encoded by SCS_RS15595. MetaNetX MNXR68186.
- R-3-hydroxypalmitoyl-[acyl-carrier protein] → H2O + trans-Hexadec-2-enoyl-[acyl-carrier protein] in the cytosol. 3-hydroxyacyl-[acyl-carrier-protein] dehydratase (n-C16:0) (EC 4.2.1.59), no gene assigned. MetaNetX MNXR68172.
- H+ + NADH + trans-Hexadec-2-enoyl-[acyl-carrier protein] → NAD+ + Palmitoyl-ACP (n-C16:0ACP) in the cytosol. enoyl-[acyl-carrier-protein] reductase (NADH) (n-C16:0) (EC 1.3.1.9), encoded by SCS_RS04890. MetaNetX MNXR74372.
- H+ + Malonyl-[acyl-carrier protein] + Palmitoyl-ACP (n-C16:0ACP) → 3-Oxooctadecanoyl-[acyl-carrier protein] + acyl carrier protein + CO2 in the cytosol. 3-oxoacyl-[acyl-carrier-protein] synthase (n-C18:0) (EC 2.3.1.41), encoded by SCS_RS15615 and (SCS_RS04895 or SCS_RS15590). MetaNetX MNXR79893.
- 3-Oxooctadecanoyl-[acyl-carrier protein] + H+ + NADPH ⇌ (R)-3-Hydroxyoctadecanoyl-[acyl-carrier protein] + NADP+ in the cytosol. 3-oxoacyl-[acyl-carrier-protein] reductase (n-C18:0) (EC 1.1.1.100), encoded by SCS_RS15595. MetaNetX MNXR27735.
- (R)-3-Hydroxyoctadecanoyl-[acyl-carrier protein] → H2O + trans-octadec-2-enoyl-[acyl-carrier protein] in the cytosol. 3-hydroxyacyl-[acyl-carrier-protein] dehydratase (n-C18:0) (EC 4.2.1.59), no gene assigned. MetaNetX MNXR27736.
- H+ + NADH + trans-octadec-2-enoyl-[acyl-carrier protein] → NAD+ + Octadecanoyl-ACP (n-C18:0ACP) in the cytosol. enoyl-[acyl-carrier-protein] reductase (NADH) (n-C18:0) (EC 1.3.1.9), encoded by SCS_RS04890. MetaNetX MNXR27738.

Genes: SCS_RS15595, SCS_RS15590, SCS_RS04895, SCS_RS15615, SCS_RS04890, SCS_RS05375